One subsystem of SRR9220396.asm1 (Gibbons-Lab/2021_microbiome_course_data), a genome-scale metabolic model of an organism or community that the file does not name: 7 reactions and 1 gene.
The model file names no subsystems; reactions are grouped by the subsystem or pathway that their identifiers have in BiGG, VMH, KEGG or MetaCyc, so a group may be only a fragment of its pathway.

1. Levulinate CoA ligase
   4 Oxopentanoate + ATP + CoA => 4 Oxopentanoyl CoA + AMP + Diphosphate  (cytosol)

2. 4 Oxopentanoyl CoA 4 dehydrogenase (NAD)
   4 Oxopentanoyl CoA + H+ + NADH => 4 Hydroxypentanoyl CoA + NAD+  (cytosol)
   Genes: k141_193_8

3. 4 Hydroxypentanoyl CoA kinase
   4 Hydroxypentanoyl CoA + ATP => 4 Phosphooxypentanoyl CoA + ADP + H+  (cytosol)

4. 4 (Phosphooxy pentanoyl CoA mutase
   4 Phosphooxypentanoyl CoA => 3 Pentenoyl CoA + Phosphate  (cytosol)

5. 4 (Phosphooxy pentanoyl CoA mutase
   3 Pentenoyl CoA <=> 2 Pentenoyl CoA  (cytosol)

6. 4 (Phosphooxy pentanoyl CoA mutase
   2 Pentenoyl CoA + H2O => 3-Hydroxypentoyl-CoA  (cytosol)

7. 4 Oxopentanoyl CoA 4 dehydrogenase (NADP)
   4 Oxopentanoyl CoA + H+ + NADPH => 4 Hydroxypentanoyl CoA + NADP+  (cytosol)
   Genes: k141_193_8

Subsystem: Alternate Carbon, Levulinate Metabolism